One subsystem of Gut microbiome atlas model msp_0427, a genome-scale metabolic model of [Eubacterium] sp. CAG:786 (metagenomic species pangenome msp_0427): 9 reactions.
The model file names no subsystems; reactions are grouped by the subsystem or pathway that their identifiers have in BiGG, VMH, KEGG or MetaCyc, so a group may be only a fragment of its pathway.

reaction | equation | compartment | EC | gene rule | PMID
Malonyl-CoA:pyruvate carboxyltransferase | Pyruvate + Malonyl-CoA <=> Acetyl-CoA + Oxaloacetate | cytosol | 2.1.3.1 | - | -
Propinol adenylate:CoA ligase (AMP-forming) | CoA + Propionyladenylate => AMP + Propionyl-CoA | cytosol | 6.2.1.1, 6.2.1.17 | - | -
acetyl-CoA:phosphate acetyltransferase | Phosphate + H+ + Propionyl-CoA <=> CoA + Propionyl phosphate | cytosol | 2.3.1.8 | - | -
ATP:acetate phosphotransferase | ADP + Propionyl phosphate => ATP + H+ + Propionate | cytosol | 2.7.2.1, 2.7.2.15 | - | -
Glycerone-phosphate phospho-lyase | Glycerone-phosphate => Phosphate + H+ + 2-Oxopropanal | cytosol | 4.2.3.3 | - | -
Propanoate:CoA ligase (AMP-forming) | PPi + Propionyladenylate => ATP + H+ + Propionate | cytosol | 6.2.1.1, 6.2.1.17 | - | -
Propane-1,2-diol:NAD+ oxidoreductase | NADH + H+ + L-Lactaldehyde => NAD + 1,2-Propanediol | cytosol | 1.1.1.77 | - | -
Propane-1,3-diol:NAD+ 1-oxidoreductase | NADH + H+ + Propanal => NAD + Optal | cytosol | 1.1.1.202 | - | -
Acetyl-CoA:formate C-acetyltransferase | CoA + 2-Oxobutyrate => Formate + Propionyl-CoA | cytosol | 2.3.1.54 | - | -

Subsystem: Propanoate metabolism